Cholesterol metabolism in Campylobacter jejuni subsp jejuni 04199
Subsystem of AGORA2 Campylobacter jejuni subsp jejuni 04199, a genome-scale metabolic model of Campylobacter jejuni subsp jejuni 04199, version 2.01. It holds 3 reactions and 2 genes.

1. Dimethylallyltranstransferase (DMATT), EC 2.5.1.1
   Dimethylallyl diphosphate + Isopentenyl diphosphate → Geranyl diphosphate + Diphosphate  (cytosol)
   Genes: unknown gene and CJMHH5_RS03350 and unknown genes

2. Geranyltranstransferase (GRTT), EC 2.5.1.10
   Geranyl diphosphate + Isopentenyl diphosphate → Farnesyl diphosphate + Diphosphate  (cytosol)
   Genes: unknown genes and CJMHH5_RS03350 and unknown gene) or CJMHH5_RS03350

3. Farnesyltranstransferase (Trans, Trans, Cis-Geranylgeranyl Diphosphate-Generating) (FT), EC 2.5.1.-
   Farnesyl diphosphate + Isopentenyl diphosphate → Diphosphate + trans,trans,cis-Geranylgeranyl diphosphate  (cytosol)
   Genes: CJMHH5_RS02575